Ubiquinone and other terpenoid-quinone biosynthesis in Mycobacterium leprae TN
Subsystem of KBase model GCF_000195855.1, a genome-scale metabolic model of Mycobacterium leprae TN. It holds 16 reactions and 9 genes.
The model file names no subsystems; reactions are grouped by the subsystem or pathway that their identifiers have in BiGG, VMH, KEGG or MetaCyc, so a group may be only a fragment of its pathway.

1. L-Tyrosine:2-oxoglutarate aminotransferase (rxn00527_c0), EC 2.6.1.1, 2.6.1.5, 2.6.1.57
   2-Oxoglutarate + L-Tyrosine <=> L-Glutamate + p-hydroxyphenylpyruvate  (cytosol)
   Genes: ML1258
   KEGG R00734

2. chorismate pyruvate-lyase (4-hydroxybenzoate-forming) (rxn00966_c0), EC 4.1.3.40
   Chorismate => Pyruvate + 4-Hydroxybenzoate  (cytosol)
   Genes: ML0133
   KEGG R01302

3. all-trans-octaprenyl-diphosphate:4-hydroxybenzoate 3-octaprenyltransferase (rxn03893_c0), EC 2.5.1.-, 2.5.1.39
   4-Hydroxybenzoate + Farnesylfarnesylgeraniol => PPi + H+ + 3-Octaprenyl-4-hydroxybenzoate  (cytosol)
   KEGG R05615

4. 3-octaprenyl-4-hydroxybenzoate carboxy-lyase (rxn03393_c0), EC 4.1.1.-
   H+ + 3-Octaprenyl-4-hydroxybenzoate => CO2 + 2-Octaprenylphenol  (cytosol)
   KEGG R04986

5. rxn03394 (rxn03394_c0), EC 1.14.13.-
   NADPH + O2 + H+ + 2-Octaprenylphenol => H2O + NADP + 2-Octaprenyl-6-hydroxyphenol  (cytosol)
   Genes: ML1898
   KEGG R04987

6. S-adenosyl-L-methionine:3-(all-trans-octaprenyl)benzene-1,2-diol 2-O-methyltransferase (rxn03395_c0), EC 2.1.1.222
   S-Adenosyl-L-methionine + 2-Octaprenyl-6-hydroxyphenol => S-Adenosyl-homocysteine + H+ + 2-Octaprenyl-6-methoxyphenol  (cytosol)
   KEGG R04988

7. Chorismate hydroxymutase (rxn01258_c0), EC 5.4.4.2, 5.4.99.6
   Chorismate <=> Isochorismate  (cytosol)
   Genes: ML0808
   KEGG R01717

8. 2-succinyl-5-enolpyruvyl-6-hydroxy-3-cyclohexene-1-carboxylate synthase (rxn11702_c0), EC 2.2.1.9
   2-Oxoglutarate + H+ + Isochorismate => CO2 + 2-Succinyl-5-enolpyruvyl-6-hydroxy-3-cyclohexene-1-carboxylate  (cytosol)
   Genes: ML2270
   KEGG R08165

9. 2-succinyl-6-hydroxy-2,4-cyclohexadiene-1-carboxylate synthase (rxn11703_c0), EC 4.2.99.20
   2-Succinyl-5-enolpyruvyl-6-hydroxy-3-cyclohexene-1-carboxylate => Pyruvate + SHCHC  (cytosol)
   Genes: ML2269
   KEGG R08166

10. (1R,6R)-6-hydroxy-2-succinylcyclohexa-2,4-diene-1-carboxylate hydrolyase (2-succinylbenzoate-forming) (rxn02832_c0), EC 4.2.1.113
   SHCHC => H2O + Succinylbenzoate  (cytosol)
   Genes: ML2268
   KEGG R04031

11. O-Succinylbenzoate:CoA ligase (AMP-forming) (rxn02831_c0), EC 6.2.1.26
   ATP + CoA + Succinylbenzoate => PPi + AMP + H+ + Succinylbenzoyl-CoA  (cytosol)
   Genes: ML2257
   KEGG R04030

12. O-Succinylbenzoyl-CoA 1,4-dihydroxy-2-naphthoate-lyase (rxn02898_c0), EC 4.1.3.36
   Succinylbenzoyl-CoA => CoA + 1-4-Dihydroxy-2-naphthoate  (cytosol)
   Genes: ML2263
   KEGG R04150

13. 4-(2-carboxyphenyl)-4-oxobutanoyl-CoA dehydratase (cyclizing) (rxn05024_c0), EC 4.1.3.36
   H+ + Succinylbenzoyl-CoA => H2O + 1,4-Dihydroxy-2-naphthoyl-CoA  (cytosol)
   Genes: ML2263
   KEGG R07263

14. rxn03397_c0, EC 2.1.1.201
   S-Adenosyl-L-methionine + 2-Octaprenyl-6-methoxy-1,4-benzoquinone => S-Adenosyl-homocysteine + H+ + 2-Octaprenyl-3-methyl-6-methoxy-1,4-benzoquinone  (cytosol)
   KEGG R04990

15. 2-Octaprenyl-3-methyl-6-methoxy-1,4-benzoquinone ,NADPH2:oxygen oxidoreductase (rxn04139_c0), EC 1.14.13.-
   NADPH + O2 + H+ + 2-Octaprenyl-3-methyl-6-methoxy-1,4-benzoquinone => H2O + NADP + 2-Octaprenyl-3-methyl-5-hydroxy-6-methoxy-1,4-benzoquinone  (cytosol)
   KEGG R06146

16. 3-demethylubiquinone-9 3-o-methyltransferase (rxn11946_c0), EC 2.1.1.64
   S-Adenosyl-L-methionine + 2-Octaprenyl-3-methyl-5-hydroxy-6-methoxy-1,4-benzoquinone => S-Adenosyl-homocysteine + H+ + Ubiquinone-8  (cytosol)
   KEGG R05614